Cardiolipin Biosynthesis CL(i-13:0/18:2(9Z,11Z)/i-20:0/25:0) (SMP0242229)

Organism: Homo sapiens
Category: Metabolite Pathway / Metabolic

Summary:
Cardiolipin (CL) is an important component of the inner mitochondrial membrane where it constitutes about 20% of the total lipid composition. It is essential for the optimal function of numerous enzymes that are involved in mitochondrial energy metabolism (Wikipedia). Cardiolipin biosynthesis occurs mainly in the mitochondria, but there also exists an alternative synthesis route for CDP-diacylglycerol that takes place in the endoplasmic reticulum. This second route may supplement this pathway. All membrane-localized enzymes are coloured dark green in the image. First, dihydroxyacetone phosphate (or glycerone phosphate) from glycolysis is used by the cytosolic enzyme glycerol-3-phosphate dehydrogenase [NAD(+)] to synthesize sn-glycerol 3-phosphate. Second, the mitochondrial outer membrane enzyme glycerol-3-phosphate acyltransferase esterifies an acyl-group to the sn-1 position of sn-glycerol 3-phosphate to form 1-acyl-sn-glycerol 3-phosphate (lysophosphatidic acid or LPA). Third, the enzyme 1-acyl-sn-glycerol-3-phosphate acyltransferase converts LPA into phosphatidic acid (PA or 1,2-diacyl-sn-glycerol 3-phosphate) by esterifying an acyl-group to the sn-2 position of the glycerol backbone. PA is then transferred to the inner mitochondrial membrane to continue cardiolipin synthesis. Fourth, magnesium-dependent phosphatidate cytidylyltransferase catalyzes the conversion of PA into CDP-diacylglycerol. Fifth, CDP-diacylglycerol--glycerol-3-phosphate 3-phosphatidyltransferase synthesizes phosphatidylglycerophosphate (PGP). Sixth, phosphatidylglycerophosphatase and protein-tyrosine phosphatase dephosphorylates PGP to form phosphatidylglycerol (PG). Last, cardiolipin synthase catalyzes the synthesis of cardiolipin by transferring a phosphatidyl group from a second CDP-diacylglycerol to PG. It requires a divalent metal cation cofactor.

Proteins:
Glycerol-3-phosphate dehydrogenase [NAD(+)], cytoplasmic (GPD1, P21695); 1-Acyl-sn-glycerol-3-phosphate acyltransferase epsilon (AGPAT5, Q9NUQ2); Phosphatidate cytidylyltransferase 2 (CDS2, O95674); CDP-diacylglycerol--glycerol-3-phosphate 3-phosphatidyltransferase, mitochondrial (PGS1, Q32NB8); Phosphatidylglycerophosphatase and protein-tyrosine phosphatase 1 (PTPMT1, Q8WUK0); Cardiolipin synthase (CRLS1, Q9UJA2); Glycerol-3-phosphate acyltransferase

Genes in the diagram:
GPAM

Metabolites:
(9Z,11Z)-Octadecadienoyl-CoA; CDP-DG(i-13:0/18:2(9Z,11Z)); Coenzyme A; Cytidine monophosphate; Cytidine triphosphate; Dihydroxyacetone phosphate; Glycerol 3-phosphate; Hydrogen Ion; Isotridecanoyl-CoA; LysoPA(i-13:0/0:0); NAD; NADH; PA(i-13:0/18:2(9Z,11Z)); PG(16:0/16:0); PGP(i-13:0/18:2(9Z,11Z)); Phosphate; Pyrophosphate; Water

Reactions among these elements:
1. Dihydroxyacetone phosphate + NADH => Glycerol 3-phosphate + NAD; catalyst: Glycerol-3-phosphate dehydrogenase [NAD(+)], cytoplasmic (GPD1)
2. Isotridecanoyl-CoA + Glycerol 3-phosphate => Coenzyme A + LysoPA(i-13:0/0:0); catalyst: Glycerol-3-phosphate acyltransferase (GPAM)
3. LysoPA(i-13:0/0:0) + (9Z,11Z)-Octadecadienoyl-CoA => PA(i-13:0/18:2(9Z,11Z)) + Coenzyme A; catalyst: 1-Acyl-sn-glycerol-3-phosphate acyltransferase epsilon (AGPAT5)
4. Cytidine triphosphate + PA(i-13:0/18:2(9Z,11Z)) => Pyrophosphate + CDP-DG(i-13:0/18:2(9Z,11Z)); catalyst: Phosphatidate cytidylyltransferase 2 (CDS2)
5. CDP-DG(i-13:0/18:2(9Z,11Z)) + Glycerol 3-phosphate => PGP(i-13:0/18:2(9Z,11Z)) + Cytidine monophosphate; catalyst: CDP-diacylglycerol--glycerol-3-phosphate 3-phosphatidyltransferase, mitochondrial (PGS1)

References:
PMID 16678169, PMID 21173190, PMID 22409430, PMID 16460752, PMID 24549054, PMID 7772607, PMID 14702039, PMID 17974005